One subsystem of iJNP4SB_ME_simplified (SBGlab/PET2PHA), a genome-scale metabolic model of Pseudomonas putida KT2440: 150 reactions and 11 genes.
The model file names no subsystems; reactions are grouped by the subsystem or pathway that their identifiers have in BiGG, VMH, KEGG or MetaCyc, so a group may be only a fragment of its pathway.

1. 3 Hydroxy 4 Acetylthiobutanoyl CoA Hydrolase
   H2O + 3 Hydroxy 4 acetylthiobutanyl CoA -> H + Coenzyme_A + 3 Hydroxy 4 acetylthiobutanoic acid  (cytosol)
   Genes: PP_4762

2. 3 Hydroxyacyl ACPCoA Transacylase
   R 3 Hydroxydecanoyl acyl carrier protein + Coenzyme_A -> acyl carrier protein + R Hydroxydecanoyl CoA  (cytosol)
   Genes: PP_1408 Closed in the default model.

3. 3 Hydroxyacyl ACPCoA Transacylase
   Coenzyme_A + R 3 Hydroxyoctanoyl acyl carrier protein <-> acyl carrier protein + R Hydroxyoctanoyl CoA  (cytosol)
   Genes: PP_1408

4. Poly 3 hydroxyalkanoate polymerase
   R Hydroxyoctanoyl CoA + Pre existent Polyhydroxyalkanoate granule -> Coenzyme_A + C80 Medium chain length aliphatic Polyhydroxyalkanoate  (cytosol)
   Genes: PP_5003 or PP_5005

5. Poly 3 hydroxyalkanoate depolymerase C80
   H2O + C80 Medium chain length aliphatic Polyhydroxyalkanoate -> H + R 3 hydroxyoctanoic acid + Pre existent Polyhydroxyalkanoate granule  (cytosol)
   Genes: PP_5004 Closed in the default model.

6. Poly 3 hydroxyalkanoate polymerase
   R Hydroxydecanoyl CoA + Pre existent Polyhydroxyalkanoate granule -> Coenzyme_A + C100 Medium chain length aliphatic Polyhydroxyalkanote  (cytosol)
   Genes: PP_5003 or PP_5005 Closed in the default model.

7. Poly 3 hydroxyalkanoate depolymerase C100
   H2O + C100 Medium chain length aliphatic Polyhydroxyalkanote -> H + R 3 hydroxydecanoic acid + Pre existent Polyhydroxyalkanoate granule  (cytosol)
   Genes: PP_5004 Closed in the default model.

8. Poly 3 hydroxyalkanoate polymerase
   R 3 Hydroxy 4Z decenoyl CoA + Pre existent Polyhydroxyalkanoate granule -> Coenzyme_A + C101 Medium chain length aliphatic Polyhydroxyalkanote  (cytosol)
   Genes: PP_5003 or PP_5005 Closed in the default model.

9. Poly 3 hydroxyalkanoate depolymerase C101
   H2O + C101 Medium chain length aliphatic Polyhydroxyalkanote -> H + R 3 Hydroxy 4Z decenic acid + Pre existent Polyhydroxyalkanoate granule  (cytosol)
   Genes: PP_5004 Closed in the default model.

10. Poly 3 hydroxyalkanoate polymerase
   R 3 Hydroxydodecanoyl CoA + Pre existent Polyhydroxyalkanoate granule -> Coenzyme_A + C120 Medium chain length Polyhydroxyalkanoate  (cytosol)
   Genes: PP_5003 Closed in the default model.

11. Poly 3 hydroxyalkanoate depolymerase C120
   H2O + C120 Medium chain length Polyhydroxyalkanoate -> H + R 3 Hydroxydodecanoic acid + Pre existent Polyhydroxyalkanoate granule  (cytosol)
   Genes: PP_5004 Closed in the default model.

12. Poly 3 hydroxyalkanoate polymerase
   R Hydroxydodecanoyl 5 en CoA + Pre existent Polyhydroxyalkanoate granule -> Coenzyme_A + C121 Medium chain length Polylydroxyalkanoate  (cytosol)
   Genes: PP_5003 Closed in the default model.

13. Poly 3 hydroxyalkanoate depolymerase C121
   H2O + C121 Medium chain length Polylydroxyalkanoate -> H + R 3 Hydroxydodecanoic 5 en acid + Pre existent Polyhydroxyalkanoate granule  (cytosol)
   Genes: PP_5004 Closed in the default model.

14. Poly 3 hydroxyalkanoate polymerase
   R 3 hydroxy 6Z dodedecenyl CoA + Pre existent Polyhydroxyalkanoate granule -> Coenzyme_A + C121d5 Medium chain length Polyhydroxyalkanoate  (cytosol)
   Genes: PP_5003 Closed in the default model.

15. Poly 3 hydroxyalkanoate depolymerase C121d6
   H2O + C121d5 Medium chain length Polyhydroxyalkanoate -> H + R 3 Hydroxydodecanoic 6 en acid + Pre existent Polyhydroxyalkanoate granule  (cytosol)
   Genes: PP_5004 Closed in the default model.

16. Poly 3 hydroxyalkanoate polymerase
   R 3 hydroxytetradecanoyl coa + Pre existent Polyhydroxyalkanoate granule -> Coenzyme_A + C140 Medium chain length Polylydroxyalkanoate  (cytosol)
   Genes: PP_5003 Closed in the default model.

17. Poly 3 hydroxyalkanoate depolymerase C140
   H2O + C140 Medium chain length Polylydroxyalkanoate -> H + R 3 Hydroxytetradecanoic acid + Pre existent Polyhydroxyalkanoate granule  (cytosol)
   Genes: PP_5004 Closed in the default model.

18. Poly 3 hydroxyalkanoate polymerase
   R 3 hydroxy cis myristol 7 eoyl CoA + Pre existent Polyhydroxyalkanoate granule -> Coenzyme_A + C141 Medium chain length Polyhydroxyalkanoate  (cytosol)
   Genes: PP_5003 Closed in the default model.

19. Poly 3 hydroxyalkanoate depolymerase C141
   H2O + C141 Medium chain length Polyhydroxyalkanoate -> H + R 3 hydroxy cis myristol 7 en + Pre existent Polyhydroxyalkanoate granule  (cytosol)
   Genes: PP_5004 Closed in the default model.

20. Poly 3 hydroxyalkanoate polymerase
   R 3 hydroxy 5Z tetradecenyl CoA + Pre existent Polyhydroxyalkanoate granule -> Coenzyme_A + C141 Medium chain length Polyhydroxyalkanoate cis 5  (cytosol)
   Genes: PP_5003 Closed in the default model.

21. Poly 3 hydroxyalkanoate depolymerase C141
   H2O + C141 Medium chain length Polyhydroxyalkanoate cis 5 -> H + R 3 hydroxy 5Z tetradecenic acid + Pre existent Polyhydroxyalkanoate granule  (cytosol)
   Genes: PP_5004 Closed in the default model.

22. Poly 3 hydroxyalkanoate polymerase
   R 3 hydroxy 5Z 8Z tetradecedienyl CoA + Pre existent Polyhydroxyalkanoate granule -> Coenzyme_A + C142 Medium chain length Polyhydroxyalkanoate  (cytosol)
   Genes: PP_5003 Closed in the default model.

23. Poly 3 hydroxyalkanoate depolymerase C142
   H2O + C142 Medium chain length Polyhydroxyalkanoate -> H + R 3 hydroxy 5Z 8Z tetradecedienic acid + Pre existent Polyhydroxyalkanoate granule  (cytosol)
   Genes: PP_5004 Closed in the default model.

24. Poly 3 hydroxyalkanoate polymerase
   R Hydroxyhexanoyl CoA + Pre existent Polyhydroxyalkanoate granule -> Coenzyme_A + C60 Medium chain length aliphatic Polyhydroxyalkanoate  (cytosol)
   Genes: PP_5003 or PP_5005 Closed in the default model.

25. Poly 3 hydroxyalkanoate depolymerase C60
   H2O + C60 Medium chain length aliphatic Polyhydroxyalkanoate -> H + R 3 hydroxyhexanoic acid + Pre existent Polyhydroxyalkanoate granule  (cytosol)
   Genes: PP_5004 Closed in the default model.

26. Poly 3 hydroxyalkanoate polymerase R 3 Hydroxybutanoyl CoA
   R 3 Hydroxybutanoyl CoA + Pre existent Polyhydroxyalkanoate granule -> Coenzyme_A + C40 Medium chain length aliphatic Polyhydroxyalcanoate  (cytosol)
   Genes: PP_5003 or PP_5005 Closed in the default model.

27. Poly 3 hydroxyalkanoate depolymerase C40
   H2O + C40 Medium chain length aliphatic Polyhydroxyalcanoate -> H + R 3 Hydroxybutanoate + Pre existent Polyhydroxyalkanoate granule  (cytosol)
   Genes: PP_5004 Closed in the default model.

28. Poly 3 hydroxyalkanoate polymerase R 3 Hydroxypentanoyl CoA
   R 3 Hydroxpypentoyl CoA + Pre existent Polyhydroxyalkanoate granule -> Coenzyme_A + C50 Medium chain length aliphatic Polyhydroxyalkanoate  (cytosol)
   Genes: PP_5005 or PP_5003 Closed in the default model.

29. Poly 3 hydroxyalkanoate depolymerase C50
   H2O + C50 Medium chain length aliphatic Polyhydroxyalkanoate -> H + R 3 Hydroxypentanoic acid + Pre existent Polyhydroxyalkanoate granule  (cytosol)
   Genes: PP_5004 Closed in the default model.

30. Poly 3 hydroxyalkanoate polymerase R 3 Hydroxyheptanoyl CoA
   R 3 Hydroxyheptanoyl CoA + Pre existent Polyhydroxyalkanoate granule -> Coenzyme_A + C70 Medium chain length aliphatic Polyhydroxyalkanoate  (cytosol)
   Genes: PP_5005 or PP_5003 Closed in the default model.

31. Poly 3 hydroxyalkanoate depolymerase C70
   H2O + C70 Medium chain length aliphatic Polyhydroxyalkanoate -> H + R 3 hydroxyheptanoic acid + Pre existent Polyhydroxyalkanoate granule  (cytosol)
   Genes: PP_5004 Closed in the default model.

32. Poly 3 hydroxyalkanoate polymerase R 3 Hydroxynonanoyl CoA
   R 3 Hydroxynonanoyl CoA + Pre existent Polyhydroxyalkanoate granule -> Coenzyme_A + C90 Medium chain length aliphatic Polyhydroxyalkanoate  (cytosol)
   Genes: PP_5005 or PP_5003 Closed in the default model.

33. Poly 3 hydroxyalkanoate depolymerase C90
   H2O + C90 Medium chain length aliphatic Polyhydroxyalkanoate -> H + R 3 hydroxynonanoic acid + Pre existent Polyhydroxyalkanoate granule  (cytosol)
   Genes: PP_5004 Closed in the default model.

34. Poly 3 hydroxyalkanoate polymerase R 3 Hydroxyphenyldecanoyl CoA
   R 3 Hydroxyphenyldecanoyl CoA + Pre existent Polyhydroxyalkanoate granule -> Coenzyme_A + C100 Medium chain length phenyl Polyhydroxyalkanoate  (cytosol)
   Genes: PP_5003 Closed in the default model.

35. Poly 3 hydroxyalkanoate depolymerase Phenyl C100
   H2O + C100 Medium chain length phenyl Polyhydroxyalkanoate -> H + R 3 Hydroxy 10 phenyldecanoic acid + Pre existent Polyhydroxyalkanoate granule  (cytosol)
   Genes: PP_5004 Closed in the default model.

36. Poly 3 hydroxyalkanoate polymerase R 3 Hydroxyphenylbutyryl CoA
   R 3 Hydroxyphenylbutanoyl CoA + Pre existent Polyhydroxyalkanoate granule -> Coenzyme_A + C40 Medium chain length phenyl Polyhydroxyalkanoate  (cytosol)
   Genes: PP_5003 Closed in the default model.

37. Poly 3 hydroxyalkanoate depolymerase Phenyl C40
   H2O + C40 Medium chain length phenyl Polyhydroxyalkanoate -> H + R 3 Hydroxyphenylbutanoic acid + Pre existent Polyhydroxyalkanoate granule  (cytosol)
   Genes: PP_5004 Closed in the default model.

38. Poly 3 hydroxyalkanoate polymerase R 3 Hydroxyphenylpentanoyl CoA
   R 3 Hydroxyphenylpentanoyl CoA + Pre existent Polyhydroxyalkanoate granule -> Coenzyme_A + C50 Medium chaing length phenyl Polyhydroxyalkanoate  (cytosol)
   Genes: PP_5005 or PP_5003 Closed in the default model.

39. Poly 3 hydroxyalkanoate depolymerase Phenyl C50
   H2O + C50 Medium chaing length phenyl Polyhydroxyalkanoate -> H + R 3 Hydroxy 5 phenylpentanoic acic + Pre existent Polyhydroxyalkanoate granule  (cytosol)
   Genes: PP_5004 Closed in the default model.

40. Poly 3 hydroxyalkanoate polymerase R 3 Hydroxyphenylhexanoyl CoA
   R 3 Hydroxyphenylhexanoyl CoA + Pre existent Polyhydroxyalkanoate granule -> Coenzyme_A + C60 Medium chaing length phenyl Polyhydroxyalkanoate  (cytosol)
   Genes: PP_5003 Closed in the default model.

41. Poly 3 hydroxyalkanoate depolymerase Phenyl C60
   H2O + C60 Medium chaing length phenyl Polyhydroxyalkanoate -> H + R 3 Hydroxy 6 phenylhexanoic acid + Pre existent Polyhydroxyalkanoate granule  (cytosol)
   Genes: PP_5004 Closed in the default model.

42. Poly 3 hydroxyalkanoate polymerase R 3 Hydroxyphenylheptanoyl CoA
   R 3 Hydroxyphenylheptanoyl CoA + Pre existent Polyhydroxyalkanoate granule -> Coenzyme_A + C70 Medium chain length phenyl Polyhydroxyalkanoate  (cytosol)
   Genes: PP_5003 Closed in the default model.

43. Poly 3 hydroxyalkanoate depolymerase Phenyl C70
   H2O + C70 Medium chain length phenyl Polyhydroxyalkanoate -> H + R 3 Hydroxy 7 phenylheptanoic acid + Pre existent Polyhydroxyalkanoate granule  (cytosol)
   Genes: PP_5004 Closed in the default model.

44. Poly 3 hydroxyalkanoate polymerase R 3 Hydroxyphenyloctanoyl CoA
   R 3 Hydroxyphenyloctanoyl CoA + Pre existent Polyhydroxyalkanoate granule -> Coenzyme_A + C80 Medium chain length phenyl Polyhydroxyalkanoate  (cytosol)
   Genes: PP_5003 Closed in the default model.

45. Poly 3 hydroxyalkanoate depolymerase Phenyl C80
   H2O + C80 Medium chain length phenyl Polyhydroxyalkanoate -> H + R 3 Hydroxy 8 phenyloctanoic acid + Pre existent Polyhydroxyalkanoate granule  (cytosol)
   Genes: PP_5004 Closed in the default model.

46. Poly 3 hydroxyalkanoate polymerase R 3 Hydroxyphenylnonanoyl CoA
   R 3 Hydroxyphenylnonanoyl CoA + Pre existent Polyhydroxyalkanoate granule -> Coenzyme_A + C90 Medium chain length phenyl Polyhydroxyalkanoate  (cytosol)
   Genes: PP_5003 Closed in the default model.

47. Poly 3 hydroxyalkanoate depolymerase Phenyl C90
   H2O + C90 Medium chain length phenyl Polyhydroxyalkanoate -> H + R 3 Hydroxy 9 phenylnonanoic acid + Pre existent Polyhydroxyalkanoate granule  (cytosol)
   Genes: PP_5004 Closed in the default model.

48. Poly 3 hydroxyalkanoate polymerase R 3 Hydroxyacetylthiobutanoyl CoA
   R 3 Hydroxy 4 acetylthiobutanyl CoA + Pre existent Polyhydroxyalkanoate granule -> Coenzyme_A + C40 Medium chain length acetylthio Polyhydroxyalkanoate  (cytosol)
   Genes: PP_5003 or PP_5005 Closed in the default model.

49. Poly 3 hydroxyalkanoate depolymerase Acetylthio C40
   H2O + C40 Medium chain length acetylthio Polyhydroxyalkanoate -> H + R 3 Hydroxy 4 acetylthiobutanoic acid + Pre existent Polyhydroxyalkanoate granule  (cytosol)
   Genes: PP_5004 Closed in the default model.

50. Poly 3 hydroxyalkanoate polymerase R 3 Hydroxyacetylthiohexanoyl CoA
   R 3 Hydroxy 6 acetylthiohexanoyl CoA + Pre existent Polyhydroxyalkanoate granule -> Coenzyme_A + C60 Medium chain length acetylthio Polyhydroxyalkanoate  (cytosol)
   Genes: PP_5003 or PP_5005 Closed in the default model.

51. Poly 3 hydroxyalkanoate depolymerase Acetylthio C60
   H2O + C60 Medium chain length acetylthio Polyhydroxyalkanoate -> H + R 3 Hydroxy 6acetylthiohexanoic acid + Pre existent Polyhydroxyalkanoate granule  (cytosol)
   Genes: PP_5004 Closed in the default model.

52. R 3 Hydroxyacid Acyl CoA Synthetase Acetylthio C60
   ATP + Coenzyme_A + R 3 Hydroxy 6acetylthiohexanoic acid -> AMP + Diphosphate + R 3 Hydroxy 6 acetylthiohexanoyl CoA  (cytosol)
   Genes: PP_4549 or PP_4550 Closed in the default model.

53. 3 hydroxyacyl Coa dehydratase 3R 3 hydroxy 6 acetylthiohexanoyl CoA
   R 3 Hydroxy 6 acetylthiohexanoyl CoA -> H2O + 6 acetylthiohex 2 enoyl CoA  (cytosol)
   Genes: PP_4817 or PP_4552 Closed in the default model.

54. R hydroxy acetylthio acyl CoA thioesterase Acetylthio C60
   H2O + R 3 Hydroxy 6 acetylthiohexanoyl CoA -> H + Coenzyme_A + R 3 Hydroxy 6acetylthiohexanoic acid  (cytosol)
   Genes: PP_4762 Closed in the default model.

55. 3 Hydroxyacyl ACPCoA Transacylase
   Coenzyme_A + R 3 Hydroxydodecanoyl acyl carrier protein -> acyl carrier protein + R 3 Hydroxydodecanoyl CoA  (cytosol)
   Genes: PP_1408 Closed in the default model.

56. 3 hydroxyacyl Coa dehydratase 3R 3 hydroxydodecanoyl CoA
   R 3 Hydroxydodecanoyl CoA -> H2O + trans Dodec 2 enoyl CoA  (cytosol)
   Genes: PP_4817 Closed in the default model.

57. R hydroxy acyl CoA thioesterase C120
   H2O + R 3 Hydroxydodecanoyl CoA -> H + Coenzyme_A + R 3 Hydroxydodecanoic acid  (cytosol)
   Genes: PP_4762 Closed in the default model.

58. R 3 Hydroxyacid Acyl CoA Synthetase C120
   ATP + Coenzyme_A + R 3 Hydroxydodecanoic acid -> R 3 Hydroxydodecanoyl CoA + AMP + Diphosphate  (cytosol)
   Genes: PP_4549 or PP_4550 or PP_0763 Closed in the default model.

59. 3 Hydroxyacyl ACPCoA Transacylase
   Coenzyme_A + R 3 hydroxy cis dodec 5 enoyl acyl carrier protein -> acyl carrier protein + R Hydroxydodecanoyl 5 en CoA  (cytosol)
   Genes: PP_1408 Closed in the default model.

60. 3 hydroxyacyl Coa dehydratase 3R 3 hydroxy 5Z dodedecenyl CoA
   R Hydroxydodecanoyl 5 en CoA -> H2O + trans cis dodedeca 2 5 dienoyl CoA  (cytosol)
   Genes: PP_4817 Closed in the default model.

61. R hydroxy acyl CoA thioesterase C121
   H2O + R Hydroxydodecanoyl 5 en CoA -> H + Coenzyme_A + R 3 Hydroxydodecanoic 5 en acid  (cytosol)
   Genes: PP_4762 Closed in the default model.

62. R 3 Hydroxyacid Acyl CoA Synthetase C121
   ATP + Coenzyme_A + R 3 Hydroxydodecanoic 5 en acid -> R Hydroxydodecanoyl 5 en CoA + AMP + Diphosphate  (cytosol)
   Genes: PP_4549 or PP_4550 or PP_0763 Closed in the default model.

63. 3 Hydroxyacyl ACPCoA Transacylase
   Coenzyme_A + R 3 Hydroxytetradecanoyl acyl carrier protein -> acyl carrier protein + R 3 hydroxytetradecanoyl coa  (cytosol)
   Genes: PP_1408 Closed in the default model.

64. 3 hydroxyacyl Coa dehydratase 3R 3 hydroxytetradecanoyl CoA
   R 3 hydroxytetradecanoyl coa -> H2O + trans Tetradec 2 enoyl CoA  (cytosol)
   Genes: PP_4817 Closed in the default model.

65. R hydroxy acyl CoA thioesterase C140
   H2O + R 3 hydroxytetradecanoyl coa -> H + Coenzyme_A + R 3 Hydroxytetradecanoic acid  (cytosol)
   Genes: PP_4762 Closed in the default model.

66. R 3 Hydroxyacid Acyl CoA Synthetase C140
   ATP + Coenzyme_A + R 3 Hydroxytetradecanoic acid -> R 3 hydroxytetradecanoyl coa + AMP + Diphosphate  (cytosol)
   Genes: PP_4549 or PP_4550 or PP_0763 Closed in the default model.

67. 3 Hydroxyacyl ACPCoA Transacylase
   Coenzyme_A + R 3 hydroxy cis myristol 7 eoyl acyl carrier protein -> acyl carrier protein + R 3 hydroxy cis myristol 7 eoyl CoA  (cytosol)
   Genes: PP_1408 Closed in the default model.

68. 3 hydroxyacyl Coa dehydratase 3R 3 hydroxy 7Z tetradecenyl CoA
   R 3 hydroxy cis myristol 7 eoyl CoA -> H2O + trans cis tetradeca 2 7 dienoyl CoA  (cytosol)
   Genes: PP_4817 Closed in the default model.

69. R hydroxy acyl CoA thioesterase C141
   H2O + R 3 hydroxy cis myristol 7 eoyl CoA -> H + Coenzyme_A + R 3 hydroxy cis myristol 7 en  (cytosol)
   Genes: PP_4762 Closed in the default model.

70. R 3 Hydroxyacid Acyl CoA Synthetase C141
   ATP + Coenzyme_A + R 3 hydroxy cis myristol 7 en -> R 3 hydroxy cis myristol 7 eoyl CoA + AMP + Diphosphate  (cytosol)
   Genes: PP_4549 or PP_4550 or PP_0763 Closed in the default model.

71. 3 Hydroxyacyl ACPCoA Transacylase
   Coenzyme_A + R 3 Hydroxyhexanoyl acyl carrier protein -> acyl carrier protein + R Hydroxyhexanoyl CoA  (cytosol)
   Genes: PP_1408 Closed in the default model.

72. 3 hydroxyacyl Coa dehydratase 3R 3 hydroxyhexanoyl CoA
   R Hydroxyhexanoyl CoA -> H2O + trans Hex 2 enoyl CoA  (cytosol)
   Genes: PP_4552 or PP_4817 Closed in the default model.

73. R hydroxy acyl CoA thioesterase C60
   H2O + R Hydroxyhexanoyl CoA -> H + Coenzyme_A + R 3 hydroxyhexanoic acid  (cytosol)
   Genes: PP_4762 Closed in the default model.

74. R 3 Hydroxyacid Acyl CoA Synthetase C60
   ATP + Coenzyme_A + R 3 hydroxyhexanoic acid -> R Hydroxyhexanoyl CoA + AMP + Diphosphate  (cytosol)
   Genes: PP_4549 or PP_4550 or PP_0763 Closed in the default model.

75. R 3 Hydroxyacid Acyl CoA Synthetase C100
   ATP + Coenzyme_A + R 3 hydroxydecanoic acid -> R Hydroxydecanoyl CoA + AMP + Diphosphate  (cytosol)
   Genes: PP_4549 or PP_4550 or PP_0763 Closed in the default model.

76. 3 hydroxyacyl Coa dehydratase 3R 3 hydroxydecanoyl CoA
   R Hydroxydecanoyl CoA -> H2O + trans Dec 2 enoyl CoA  (cytosol)
   Genes: PP_4817 Closed in the default model.

77. R hydroxy acyl CoA thioesterase C100
   H2O + R Hydroxydecanoyl CoA -> H + Coenzyme_A + R 3 hydroxydecanoic acid  (cytosol)
   Genes: PP_4762 Closed in the default model.

78. R 3 Hydroxyacid Acyl CoA Synthetase C101
   ATP + Coenzyme_A + R 3 Hydroxy 4Z decenic acid -> AMP + Diphosphate + R 3 Hydroxy 4Z decenoyl CoA  (cytosol)
   Genes: PP_4549 or PP_4550 or PP_0763 Closed in the default model.

79. 3 hydroxyacyl Coa dehydratase R 3 hydroxy 4Z decenyl CoA
   R 3 Hydroxy 4Z decenoyl CoA -> H2O + 2 trans 4 cis decadienoyl CoA  (cytosol)
   Genes: PP_4817 Closed in the default model.

80. R hydroxy phenyl acyl CoA thioesterase C101
   H2O + R 3 Hydroxy 4Z decenoyl CoA -> H + Coenzyme_A + R 3 Hydroxy 4Z decenic acid  (cytosol)
   Genes: PP_4762 Closed in the default model.

81. R 3 Hydroxyacid Acyl CoA Synthetase C121d6
   ATP + Coenzyme_A + R 3 Hydroxydodecanoic 6 en acid -> AMP + Diphosphate + R 3 hydroxy 6Z dodedecenyl CoA  (cytosol)
   Genes: PP_4549 or PP_4550 or PP_0763 Closed in the default model.

82. 3 hydroxyacyl Coa dehydratase R 3 hydroxy 6Z dodedecenyl CoA
   R 3 hydroxy 6Z dodedecenyl CoA -> H2O + trans cis dodedec 2 6 dienoyl CoA  (cytosol)
   Genes: PP_4817 Closed in the default model.

83. R hydroxy acyl CoA thioesterase C121d6
   H2O + R 3 hydroxy 6Z dodedecenyl CoA -> H + Coenzyme_A + R 3 Hydroxydodecanoic 6 en acid  (cytosol)
   Genes: PP_4762 Closed in the default model.

84. R 3 Hydroxyacid Acyl CoA Synthetase C141
   ATP + Coenzyme_A + R 3 hydroxy 5Z tetradecenic acid -> AMP + Diphosphate + R 3 hydroxy 5Z tetradecenyl CoA  (cytosol)
   Genes: PP_4549 or PP_4550 or PP_0763 Closed in the default model.

85. 3 hydroxyacyl Coa dehydratase 3R 3 hydroxy 5Z tetradecenyl CoA
   R 3 hydroxy 5Z tetradecenyl CoA -> H2O + trans cis tetradeca 2 5 dienoyl CoA  (cytosol)
   Genes: PP_4817 Closed in the default model.

86. R hydroxy acyl CoA thioesterase C141
   H2O + R 3 hydroxy 5Z tetradecenyl CoA -> H + Coenzyme_A + R 3 hydroxy 5Z tetradecenic acid  (cytosol)
   Genes: PP_4762 Closed in the default model.

87. R 3 Hydroxyacid Acyl CoA Synthetase C142
   ATP + Coenzyme_A + R 3 hydroxy 5Z 8Z tetradecedienic acid -> AMP + Diphosphate + R 3 hydroxy 5Z 8Z tetradecedienyl CoA  (cytosol)
   Genes: PP_4549 or PP_4550 or PP_0763 Closed in the default model.

88. 3 hydroxyacyl Coa dehydratase 3R 3 hydroxy 5Z 8Z tetradecedienyl CoA
   R 3 hydroxy 5Z 8Z tetradecedienyl CoA -> H2O + trans cis cis tetradec 2 5 8 trienoyl CoA  (cytosol)
   Genes: PP_4817 Closed in the default model.

89. R hydroxy acyl CoA thioesterase C142
   H2O + R 3 hydroxy 5Z 8Z tetradecedienyl CoA -> H + Coenzyme_A + R 3 hydroxy 5Z 8Z tetradecedienic acid  (cytosol)
   Genes: PP_4762 Closed in the default model.

90. R 3 Hydroxyacid Acyl CoA Synthetase C160
   ATP + Coenzyme_A + R 3 Hydroxyhexadecanoic acid -> AMP + Diphosphate + R 3 Hydroxyhexadecanoyl CoA  (cytosol)
   Genes: PP_0763 or PP_4549 or PP_4550 Closed in the default model.

91. 3 hydroxyacyl Coa dehydratase 3R 3 hydroxyhexadecanoyl CoA
   R 3 Hydroxyhexadecanoyl CoA -> H2O + trans Hexadec 2 enoyl CoA  (cytosol)
   Genes: PP_4817 Closed in the default model.

92. R hydroxy acyl CoA thioesterase C160
   H2O + R 3 Hydroxyhexadecanoyl CoA -> H + Coenzyme_A + R 3 Hydroxyhexadecanoic acid  (cytosol)
   Genes: PP_4762 Closed in the default model.

93. R 3 Hydroxyacid Acyl CoA Synthetase C40
   ATP + Coenzyme_A + R 3 Hydroxybutanoate -> R 3 Hydroxybutanoyl CoA + AMP + Diphosphate  (cytosol)
   Genes: PP_4549 or PP_4550 or PP_0763 Closed in the default model.

94. R 3 Hydroxyacid Acyl CoA Synthetase C50
   ATP + Coenzyme_A + R 3 Hydroxypentanoic acid -> AMP + Diphosphate + R 3 Hydroxpypentoyl CoA  (cytosol)
   Genes: PP_4549 or PP_4550 or PP_0763 Closed in the default model.

95. 3 hydroxyacyl Coa dehydratase 3R 3 hydroxypentanoyl CoA
   R 3 Hydroxpypentoyl CoA -> H2O + Pent 2 enoyl CoA  (cytosol)
   Genes: PP_4817 or PP_4552 Closed in the default model.

96. R hydroxy acyl CoA thioesterase C50
   H2O + R 3 Hydroxpypentoyl CoA -> H + Coenzyme_A + R 3 Hydroxypentanoic acid  (cytosol)
   Genes: PP_4762 Closed in the default model.

97. R 3 Hydroxyacid Acyl CoA Synthetase C70
   ATP + Coenzyme_A + R 3 hydroxyheptanoic acid -> AMP + Diphosphate + R 3 Hydroxyheptanoyl CoA  (cytosol)
   Genes: PP_4549 or PP_4550 or PP_0763 Closed in the default model.

98. 3 hydroxyacyl Coa dehydratase 3R 3 hydroxyheptanoyl CoA
   R 3 Hydroxyheptanoyl CoA -> H2O + Hep 2 enoyl CoA  (cytosol)
   Genes: PP_4817 or PP_4552 Closed in the default model.

99. R hydroxy acyl CoA thioesterase C70
   H2O + R 3 Hydroxyheptanoyl CoA -> H + Coenzyme_A + R 3 hydroxyheptanoic acid  (cytosol)
   Genes: PP_4762 Closed in the default model.

100. R 3 Hydroxyacid Acyl CoA Synthetase C80
   ATP + Coenzyme_A + R 3 hydroxyoctanoic acid -> R Hydroxyoctanoyl CoA + AMP + Diphosphate  (cytosol)
   Genes: PP_4549 or PP_4550 or PP_0763

101. 3 hydroxyacyl Coa dehydratase 3R 3 hydroxyoctanoyl CoA
   R Hydroxyoctanoyl CoA <-> H2O + trans Oct 2 enoyl CoA  (cytosol)
   Genes: PP_4552 or PP_4817

102. R hydroxy acyl CoA thioesterase C80
   H2O + R Hydroxyoctanoyl CoA -> H + Coenzyme_A + R 3 hydroxyoctanoic acid  (cytosol)
   Genes: PP_4762 Closed in the default model.

103. R 3 Hydroxyacid Acyl CoA Synthetase C90
   ATP + Coenzyme_A + R 3 hydroxynonanoic acid -> AMP + Diphosphate + R 3 Hydroxynonanoyl CoA  (cytosol)
   Genes: PP_4549 or PP_4550 or PP_0763 Closed in the default model.

104. 3 hydroxyacyl Coa dehydratase 3R 3 hydroxynonanoyl CoA
   R 3 Hydroxynonanoyl CoA -> H2O + nona 2 enoyl CoA  (cytosol)
   Genes: PP_4817 or PP_4552 Closed in the default model.

105. R hydroxy acyl CoA thioesterase C90
   H2O + R 3 Hydroxynonanoyl CoA -> H + Coenzyme_A + R 3 hydroxynonanoic acid  (cytosol)
   Genes: PP_4762 Closed in the default model.

106. R 3 Hydroxyacid Acyl CoA Synthetase Phenyl C100
   ATP + Coenzyme_A + R 3 Hydroxy 10 phenyldecanoic acid -> AMP + Diphosphate + R 3 Hydroxyphenyldecanoyl CoA  (cytosol)
   Genes: PP_4549 or PP_4550 Closed in the default model.

107. 3 hydroxyacyl Coa dehydratase 3R 3 hydroxyphenyldecanoyl CoA
   R 3 Hydroxyphenyldecanoyl CoA -> H2O + Phenyl deca 2 enoyl CoA  (cytosol)
   Genes: PP_4817 Closed in the default model.

108. R hydroxy phenyl acyl CoA thioesterase Phenyl C100
   H2O + R 3 Hydroxyphenyldecanoyl CoA -> H + Coenzyme_A + R 3 Hydroxy 10 phenyldecanoic acid  (cytosol)
   Genes: PP_4762 Closed in the default model.

109. R 3 Hydroxyacid Acyl CoA Synthetase Phenyl C40
   ATP + Coenzyme_A + R 3 Hydroxyphenylbutanoic acid -> AMP + Diphosphate + R 3 Hydroxyphenylbutanoyl CoA  (cytosol)
   Genes: PP_4549 or PP_4550 Closed in the default model.

110. 3 hydroxyacyl Coa dehydratase 3R 3 hydroxyphenylbutanoyl CoA
   R 3 Hydroxyphenylbutanoyl CoA -> H2O + 4 Phenyl but 2 enoyl CoA  (cytosol)
   Genes: PP_4817 Closed in the default model.

111. R hydroxy phenyl acyl CoA thioesterase Phenyl C40
   H2O + R 3 Hydroxyphenylbutanoyl CoA -> H + Coenzyme_A + R 3 Hydroxyphenylbutanoic acid  (cytosol)
   Genes: PP_4762 Closed in the default model.

112. R 3 Hydroxyacid Acyl CoA Synthetase Phenyl C50
   ATP + Coenzyme_A + R 3 Hydroxy 5 phenylpentanoic acic -> AMP + Diphosphate + R 3 Hydroxyphenylpentanoyl CoA  (cytosol)
   Genes: PP_4549 or PP_4550 Closed in the default model.

113. 3 hydroxyacyl Coa dehydratase 3R 3 hydroxyphenylpentanoyl CoA
   R 3 Hydroxyphenylpentanoyl CoA -> H2O + Phenyl pent 2 enoyl CoA  (cytosol)
   Genes: PP_4817 or PP_4552 Closed in the default model.

114. R hydroxy phenyl acyl CoA thioesterase Phenyl C50
   H2O + R 3 Hydroxyphenylpentanoyl CoA -> H + Coenzyme_A + R 3 Hydroxy 5 phenylpentanoic acic  (cytosol)
   Genes: PP_4762 Closed in the default model.

115. R 3 Hydroxyacid Acyl CoA Synthetase Phenyl C60
   ATP + Coenzyme_A + R 3 Hydroxy 6 phenylhexanoic acid -> AMP + Diphosphate + R 3 Hydroxyphenylhexanoyl CoA  (cytosol)
   Genes: PP_4549 or PP_4550 Closed in the default model.

116. 3 hydroxyacyl Coa dehydratase 3R 3 hydroxyphenylhexanoyl CoA
   R 3 Hydroxyphenylhexanoyl CoA -> H2O + Phenyl hexa 2 enoyl CoA  (cytosol)
   Genes: PP_4817 or PP_4552 Closed in the default model.

117. R hydroxy phenyl acyl CoA thioesterase Phenyl C60
   H2O + R 3 Hydroxyphenylhexanoyl CoA -> H + Coenzyme_A + R 3 Hydroxy 6 phenylhexanoic acid  (cytosol)
   Genes: PP_4762 Closed in the default model.

118. R 3 Hydroxyacid Acyl CoA Synthetase Phenyl C70
   ATP + Coenzyme_A + R 3 Hydroxy 7 phenylheptanoic acid -> AMP + Diphosphate + R 3 Hydroxyphenylheptanoyl CoA  (cytosol)
   Genes: PP_4549 or PP_4550 Closed in the default model.

119. 3 hydroxyacyl Coa dehydratase 3R 3 hydroxyphenylheptanoyl CoA
   R 3 Hydroxyphenylheptanoyl CoA -> H2O + Phenyl hepta 2 enoyl CoA  (cytosol)
   Genes: PP_4817 or PP_4552 Closed in the default model.

120. R hydroxy phenyl acyl CoA thioesterase Phenyl C70
   H2O + R 3 Hydroxyphenylheptanoyl CoA -> H + Coenzyme_A + R 3 Hydroxy 7 phenylheptanoic acid  (cytosol)
   Genes: PP_4762 Closed in the default model.

121. R 3 Hydroxyacid Acyl CoA Synthetase Phenyl C80
   ATP + Coenzyme_A + R 3 Hydroxy 8 phenyloctanoic acid -> AMP + Diphosphate + R 3 Hydroxyphenyloctanoyl CoA  (cytosol)
   Genes: PP_4549 or PP_4550 Closed in the default model.

122. 3 hydroxyacyl Coa dehydratase 3R 3 hydroxyphenyloctanoyl CoA
   R 3 Hydroxyphenyloctanoyl CoA -> H2O + Phenyl octa 2 enoyl CoA  (cytosol)
   Genes: PP_4817 or PP_4552 Closed in the default model.

123. R hydroxy phenyl acyl CoA thioesterase Phenyl C80
   H2O + R 3 Hydroxyphenyloctanoyl CoA -> H + Coenzyme_A + R 3 Hydroxy 8 phenyloctanoic acid  (cytosol)
   Genes: PP_4762 Closed in the default model.

124. R 3 Hydroxyacid Acyl CoA Synthetase Phenyl C90
   ATP + Coenzyme_A + R 3 Hydroxy 9 phenylnonanoic acid -> AMP + Diphosphate + R 3 Hydroxyphenylnonanoyl CoA  (cytosol)
   Genes: PP_4549 or PP_4550 Closed in the default model.

125. 3 hydroxyacyl Coa dehydratase 3R 3 hydroxyphenylnonanoyl CoA
   R 3 Hydroxyphenylnonanoyl CoA -> H2O + Phenyl nona 2 enoyl CoA  (cytosol)
   Genes: PP_4817 or PP_4552 Closed in the default model.

126. R hydroxy phenyl acyl CoA thioesterase Phenyl C90
   H2O + R 3 Hydroxyphenylnonanoyl CoA -> H + Coenzyme_A + R 3 Hydroxy 9 phenylnonanoic acid  (cytosol)
   Genes: PP_4762 Closed in the default model.

127. R 3 Hydroxyacid Acyl CoA Synthetase Acetylthio C40
   ATP + Coenzyme_A + R 3 Hydroxy 4 acetylthiobutanoic acid -> AMP + Diphosphate + R 3 Hydroxy 4 acetylthiobutanyl CoA  (cytosol)
   Genes: PP_4549 or PP_4550 Closed in the default model.

128. 3 hydroxyacyl Coa dehydratase 3R 3 hydroxy 4 acetylthiobutanoyl CoA
   R 3 Hydroxy 4 acetylthiobutanyl CoA -> H2O + 4 acetylthiobut 2 enoyl CoA  (cytosol)
   Genes: PP_4817 Closed in the default model.

129. R hydroxy acetylthio acyl CoA thioesterase Acetylthio C40
   H2O + R 3 Hydroxy 4 acetylthiobutanyl CoA -> H + Coenzyme_A + R 3 Hydroxy 4 acetylthiobutanoic acid  (cytosol)
   Genes: PP_4762 Closed in the default model.

130. 3R 3 Hydroxyacyl CoANADP oxidoreductase, EC 1.1.1.36
   H + Nicotinamide adenine dinucleotide phosphate reduced + 3 Oxooctanoyl CoA <-> NADP+ + R Hydroxyoctanoyl CoA  (cytosol)
   Genes: PP_1914

131. 3R 3 Hydroxyacyl CoANADP oxidoreductase, EC 1.1.1.36
   H + Nicotinamide adenine dinucleotide phosphate reduced + 3 Oxodecanoyl CoA -> NADP+ + R Hydroxydecanoyl CoA  (cytosol)
   Genes: PP_1914 Closed in the default model.

132. 3R 3 Hydroxyacyl CoANADP oxidoreductase
   H + Nicotinamide adenine dinucleotide phosphate reduced + 3 oxo 4Z decenoyl CoA -> NADP+ + R 3 Hydroxy 4Z decenoyl CoA  (cytosol)
   Genes: PP_1914 Closed in the default model.

133. R Hydroxyacyl CoANADP oxidoreductase
   H + Nicotinamide adenine dinucleotide phosphate reduced + 3 Oxododecanoyl CoA -> NADP+ + R 3 Hydroxydodecanoyl CoA  (cytosol)
   Genes: PP_1914 Closed in the default model.

134. R Hydroxyacyl CoANADP oxidoreductase
   H + Nicotinamide adenine dinucleotide phosphate reduced + 3 oxo 5Z dodedecenyl CoA -> NADP+ + R Hydroxydodecanoyl 5 en CoA  (cytosol)
   Genes: PP_1914 Closed in the default model.

135. R Hydroxyacyl CoANADP oxidoreductase
   H + Nicotinamide adenine dinucleotide phosphate reduced + 3 oxo 6Z dodedecenyl CoA -> NADP+ + R 3 hydroxy 6Z dodedecenyl CoA  (cytosol)
   Genes: PP_1914 Closed in the default model.

136. 3R 3 Hydroxyacyl CoANADP oxidoreductase, EC 1.1.1.36
   H + Nicotinamide adenine dinucleotide phosphate reduced + 3 Oxotetradecanoyl CoA -> NADP+ + R 3 hydroxytetradecanoyl coa  (cytosol)
   Genes: PP_1914 Closed in the default model.

137. R Hydroxyacyl CoANADP oxidoreductase
   H + Nicotinamide adenine dinucleotide phosphate reduced + 3 oxo 5Z tetradecenyl CoA -> NADP+ + R 3 hydroxy 5Z tetradecenyl CoA  (cytosol)
   Genes: PP_1914 Closed in the default model.

138. R Hydroxyacyl CoANADP oxidoreductase
   H + Nicotinamide adenine dinucleotide phosphate reduced + 3 oxo 7Z tetradecenyl CoA -> NADP+ + R 3 hydroxy cis myristol 7 eoyl CoA  (cytosol)
   Genes: PP_1914 Closed in the default model.

139. R Hydroxyacyl CoANADP oxidoreductase
   H + Nicotinamide adenine dinucleotide phosphate reduced + 3 oxo 5Z 8Z tetradec dienyl CoA -> NADP+ + R 3 hydroxy 5Z 8Z tetradecedienyl CoA  (cytosol)
   Genes: PP_1914 Closed in the default model.

140. 3R 3 Hydroxyacyl CoANADP oxidoreductase, EC 1.1.1.36
   H + Nicotinamide adenine dinucleotide phosphate reduced + 3 Oxohexanoyl CoA -> NADP+ + R Hydroxyhexanoyl CoA  (cytosol)
   Genes: PP_1914 Closed in the default model.

141. 3R 3 Hydroxyacyl CoANADP oxidoreductase
   H + Nicotinamide adenine dinucleotide phosphate reduced + 3 oxoheptanoyl CoA -> NADP+ + R 3 Hydroxyheptanoyl CoA  (cytosol)
   Genes: PP_1914 Closed in the default model.

142. 3R 3 Hydroxyacyl CoANADP oxidoreductase
   H + Nicotinamide adenine dinucleotide phosphate reduced + 3 Oxononanoyl CoA -> NADP+ + R 3 Hydroxynonanoyl CoA  (cytosol)
   Genes: PP_1914 Closed in the default model.

143. R Hydroxyacyl CoANADP oxidoreductase
   H + Nicotinamide adenine dinucleotide phosphate reduced + 3 Oxophenyldecanoyl CoA -> NADP+ + R 3 Hydroxyphenyldecanoyl CoA  (cytosol)
   Genes: PP_1914 Closed in the default model.

144. R Hydroxyacyl CoANADP oxidoreductase
   H + Nicotinamide adenine dinucleotide phosphate reduced + 3 Oxophenylbutanoyl CoA -> NADP+ + R 3 Hydroxyphenylbutanoyl CoA  (cytosol)
   Genes: PP_1914 Closed in the default model.

145. R Hydroxyacyl CoANADP oxidoreductase
   H + Nicotinamide adenine dinucleotide phosphate reduced + 3 Oxophenylpentanoyl CoA -> NADP+ + R 3 Hydroxyphenylpentanoyl CoA  (cytosol)
   Genes: PP_1914 Closed in the default model.

146. R Hydroxyacyl CoANADP oxidoreductase
   H + Nicotinamide adenine dinucleotide phosphate reduced + 3 Oxophenylhexanoyl CoA -> NADP+ + R 3 Hydroxyphenylhexanoyl CoA  (cytosol)
   Genes: PP_1914 Closed in the default model.

147. R Hydroxyacyl CoANADP oxidoreductase
   H + Nicotinamide adenine dinucleotide phosphate reduced + 3 Oxophenylheptanoyl CoA -> NADP+ + R 3 Hydroxyphenylheptanoyl CoA  (cytosol)
   Genes: PP_1914 Closed in the default model.

148. R Hydroxyacyl CoANADP oxidoreductase
   H + Nicotinamide adenine dinucleotide phosphate reduced + 3 Oxophenyloctanoyl CoA -> NADP+ + R 3 Hydroxyphenyloctanoyl CoA  (cytosol)
   Genes: PP_1914 Closed in the default model.

149. R Hydroxyacyl CoANADP oxidoreductase
   H + Nicotinamide adenine dinucleotide phosphate reduced + 3 Oxophenylnonanoyl CoA -> NADP+ + R 3 Hydroxyphenylnonanoyl CoA  (cytosol)
   Genes: PP_1914 Closed in the default model.

150. R Hydroxyacyl CoANADP oxidoreductase
   H + Nicotinamide adenine dinucleotide phosphate reduced + 3 Oxo 6 acetylthiohexanoyl CoA -> NADP+ + R 3 Hydroxy 6 acetylthiohexanoyl CoA  (cytosol)
   Genes: PP_1914 Closed in the default model.

Genes: PP_1408, PP_4549, PP_4550, PP_0763, PP_4762, PP_5004, PP_5003, PP_5005, PP_4817, PP_4552, PP_1914

Subsystem: PHAs Metabolism